One subsystem of Path2Models BMID000000141955, a genome-scale metabolic model of Helicobacter hepaticus (strain ATCC 51449 / 3B1): 17 reactions and 17 genes.
The model assigns no subsystems; reactions are grouped by the KEGG pathway of their KEGG reaction, so a group may be only a fragment of its pathway. Arrows are two-way because the pipeline did not curate directions.

- H(+) + L-glutamine zwitterion + ADP + phosphate <=> NH4(+) + ATP + L-glutamate in the intracellular. L-Glutamate:ammonia ligase (ADP-forming) (EC 6.3.1.2), encoded by HH0560 or MetaCyc_GHUA_578_MONOMER.
- H2O + NADP(+) + L-glutamate <=> H(+) + NH4(+) + 2-oxoglutarate + NADPH in the intracellular. L-Glutamate:NADP+ oxidoreductase (deaminating) (EC 1.4.1.13, 1.4.1.2, 1.4.1.3, 1.4.1.4), encoded by HH1241 or HH1671 or MetaCyc_GHUA_1277_MONOMER.
- H2O + NAD(+) + L-glutamate <=> H(+) + NADH(2-) + NH4(+) + 2-oxoglutarate in the intracellular. L-glutamate:NAD+ oxidoreductase (deaminating) (EC 1.4.1.2, 1.4.1.3, 1.4.1.4), encoded by HH1241 or HH1671.
- H(+) + NADH(2-) + 2-oxoglutarate + L-glutamine zwitterion <=> NAD(+) + 2 L-glutamate in the intracellular. L-glutamate:NAD+ oxidoreductase (transaminating) (EC 1.4.1.14), encoded by HH1241 or HH1671.
- H(+) + 2-oxoglutarate + L-glutamine zwitterion + NADPH <=> NADP(+) + 2 L-glutamate in the intracellular. L-Glutamate:NADP+ oxidoreductase (transaminating) (EC 1.4.1.13), encoded by HH1241 or HH1671.
- H(+) + nitrate + NADPH <=> nitrite + H2O + NADP(+) in the intracellular. nitrite:NADP+ oxidoreductase (EC 1.7.1.1, 1.7.1.2, 1.7.1.3), encoded by HH0158 or HH0161.
- 5 H(+) + nitrite + 3 NADPH <=> NH4(+) + 2 H2O + 3 NADP(+) in the intracellular. Nitrite reductase (NAD(P)H) (EC 1.7.1.4), encoded by HH0215 or HH0217.
- 6 H(+) + nitrite + 6 ferrocytochrome c <=> NH4(+) + 2 H2O + 6 ferricytochrome c in the intracellular. ammonia:ferricytochrome-c oxidoreductase (EC 1.7.2.2), encoded by HH0215 or HH0217.
- H2O + ATP + 6 a reduced flavodoxin + dinitrogen <=> 2 NH4(+) + 6 an oxidized flavodoxin + ADP + phosphate in the intracellular. Reduced flavodoxin:dinitrogen oxidoreductase (ATP-hydrolysing) (EC 1.19.6.1), encoded by HH0712.
- 8 H(+) + 8 reduced ferredoxin + 16 H2O + 16 ATP + dinitrogen <=> 2 NH4(+) + 8 oxidized ferredoxin + 16 ADP + 16 phosphate + H2 in the intracellular. reduced ferredoxin:dinitrogen oxidoreductase (ATP-hydrolysing) (EC 1.18.6.1), encoded by HH0712.
- nitrite + 2 oxidized ferredoxin + H2O <=> 2 reduced ferredoxin + nitrate in the intracellular. nitrite:ferredoxin oxidoreductase (EC 1.7.7.2), encoded by HH0158 or HH0161.
- 7 H(+) + nitrite + 6 reduced ferredoxin <=> NH4(+) + 6 oxidized ferredoxin + 2 H2O in the intracellular. Ammonia:ferredoxin oxidoreductase (EC 1.7.7.1), encoded by HH0215 or HH0217.
- 5 H(+) + 3 NADH(2-) + nitrite <=> NH4(+) + 2 H2O + 3 NAD(+) in the intracellular. NIRBD-RXN.c (EC 1.6.6.-, 1.7.1.4), encoded by HH0215 or HH0217.
- H(+) + NADH(2-) + nitrate <=> nitrite + H2O + NAD(+) in the intracellular. nitrite:NAD+ oxidoreductase (EC 1.17.3.2, 1.7.1.1, 1.7.1.2), encoded by HH0158 or HH0161.
- nitrite + H2O + an oxidized electron acceptor <=> nitrate + AH2 in the intracellular. nitrite:acceptor oxidoreductase (EC 1.7.99.4), encoded by HH0158 or HH0161 or MetaCyc_GHUA_162_MONOMER or MetaCyc_GHUA_165_MONOMER.
- H(+) + nitrite + H2O + flavin mononucleotide + acetaldehyde <=> FMNH2 + nitroethane + dioxygen in the intracellular. ethylnitronate:oxygen 2-oxidoreductase (nitrite-forming) (EC 1.13.12.16), encoded by HH0829.
- H(+) + bicarbonate <=> CO(2) + H2O in the intracellular. carbonate hydro-lyase (carbon-dioxide-forming) (EC 1.6.5.4, 4.2.1.1), encoded by HH0040 or HH0921 or MetaCyc_GHUA_949_MONOMER or MetaCyc_GHUA_43_MONOMER.

Subsystem: Nitrogen metabolism